One subsystem of Leaf41 (apachecolab/GEM-Generation-Pipeline), a genome-scale metabolic model of an organism or community that the file does not name: 8 reactions and 8 genes.

reaction | equation | compartment | EC | gene rule | PMID
N-acetylglutamate synthase | Acetyl-CoA + L-Glutamate -> N-Acetyl-L-glutamate + CoA + H+ | cytosol | 2.3.1.1 | - | -
N-acetyl-g-glutamyl-phosphate reductase | N-Acetyl-L-glutamate 5-semialdehyde + NADP+ + Phosphate <-> N-Acetyl-L-glutamyl 5-phosphate + H+ + NADPH | cytosol | 1.2.1.38 | WP_056851080.1 | -
Creatine transport via diffusion  extracellular to periplasm | Creatine cytosol [extracellular space] <-> Creatine cytosol [periplasm] | several | - | - | -
Glutamate-5-semialdehyde dehydrogenase | L-Glutamate 5-phosphate + H+ + NADPH -> L-Glutamate 5-semialdehyde + NADP+ + Phosphate | cytosol | 1.2.1.41 | WP_056850544.1 | -
L-glutamate 5-semialdehyde dehydratase (spontaneous) | L-Glutamate 5-semialdehyde -> 1-Pyrroline-5-carboxylate + H_2O + H+ | cytosol | - | none (spontaneous) | -
Acetylornithine deacetylase | N2-Acetyl-L-ornithine + H_2O -> Acetate + Ornithine | cytosol | 3.5.1.14, 3.5.1.16 | WP_056848366.1 or WP_056848377.1 or WP_056851075.1 or WP_056851477.1 | -
Ornithine carbamoyltransferase | Carbamoyl phosphate + Ornithine <-> L-Citrulline + H+ + Phosphate | cytosol | 2.1.3.3 | WP_056851079.1 | -
Arginase | L-Arginine + H_2O -> L Ornithine + Urea | cytosol | 3.5.3.1 | WP_056849780.1 | -

Subsystem: Urea cycle